One subsystem of Model Exported from COBRA Toolbox (hongzhonglu/yeast_GEM_multi_omics_analysis), a genome-scale metabolic model of Saccharomyces cerevisiae S288C: 13 reactions.

1. H2O transport, cytoplasm-vacuolar membrane
   H2O (s_0803) ⇌ H2O (s_2976)  (cytoplasm)

2. H+ transport, cytoplasm-vacuolar membrane
   H+ (s_0794) ⇌ H+ (s_3164)  (cytoplasm)

3. ATP transport, cytoplasm-vacuolar membrane
   ATP (s_0434) ⇌ ATP (s_3341)  (cytoplasm)

4. ADP transport, cytoplasm-vacuolar membrane
   ADP (s_0394) ⇌ ADP (s_3342)  (cytoplasm)

5. carbon dioxide transport, cytoplasm-vacuolar membrane
   CO2 (s_0456) ⇌ CO2 (s_3165)  (cytoplasm)

6. 1-phosphatidyl-1D-myo-inositol 3,5-bisphosphate (1-16:0, 2-16:1) transport, vacuolar membrane-cytoplasm
   1-phosphatidyl-1D-myo-inositol 3,5-bisphosphate (1-16:0, 2-16:1) (s_3416) ⇌ 1-phosphatidyl-1D-myo-inositol 3,5-bisphosphate (1-16:0, 2-16:1) (s_3600)  (cytoplasm)

7. 1-phosphatidyl-1D-myo-inositol 3,5-bisphosphate (1-16:1, 2-16:1) transport, vacuolar membrane-cytoplasm
   1-phosphatidyl-1D-myo-inositol 3,5-bisphosphate (1-16:1, 2-16:1) (s_3417) ⇌ 1-phosphatidyl-1D-myo-inositol 3,5-bisphosphate (1-16:1, 2-16:1) (s_3601)  (cytoplasm)

8. 1-phosphatidyl-1D-myo-inositol 3,5-bisphosphate (1-18:0, 2-16:1) transport, vacuolar membrane-cytoplasm
   1-phosphatidyl-1D-myo-inositol 3,5-bisphosphate (1-18:0, 2-16:1) (s_3418) ⇌ 1-phosphatidyl-1D-myo-inositol 3,5-bisphosphate (1-18:0, 2-16:1) (s_3602)  (cytoplasm)

9. 1-phosphatidyl-1D-myo-inositol 3,5-bisphosphate (1-18:1, 2-16:1) transport, vacuolar membrane-cytoplasm
   1-phosphatidyl-1D-myo-inositol 3,5-bisphosphate (1-18:1, 2-16:1) (s_3419) ⇌ 1-phosphatidyl-1D-myo-inositol 3,5-bisphosphate (1-18:1, 2-16:1) (s_3603)  (cytoplasm)

10. 1-phosphatidyl-1D-myo-inositol 3,5-bisphosphate (1-16:0, 2-18:1) transport, vacuolar membrane-cytoplasm
   1-phosphatidyl-1D-myo-inositol 3,5-bisphosphate (1-16:0, 2-18:1) (s_3420) ⇌ 1-phosphatidyl-1D-myo-inositol 3,5-bisphosphate (1-16:0, 2-18:1) (s_3604)  (cytoplasm)

11. 1-phosphatidyl-1D-myo-inositol 3,5-bisphosphate (1-16:1, 2-18:1) transport, vacuolar membrane-cytoplasm
   1-phosphatidyl-1D-myo-inositol 3,5-bisphosphate (1-16:1, 2-18:1) (s_3421) ⇌ 1-phosphatidyl-1D-myo-inositol 3,5-bisphosphate (1-16:1, 2-18:1) (s_3605)  (cytoplasm)

12. 1-phosphatidyl-1D-myo-inositol 3,5-bisphosphate (1-18:0, 2-18:1) transport, vacuolar membrane-cytoplasm
   1-phosphatidyl-1D-myo-inositol 3,5-bisphosphate (1-18:0, 2-18:1) (s_3422) ⇌ 1-phosphatidyl-1D-myo-inositol 3,5-bisphosphate (1-18:0, 2-18:1) (s_3606)  (cytoplasm)

13. 1-phosphatidyl-1D-myo-inositol 3,5-bisphosphate (1-18:1, 2-18:1) transport, vacuolar membrane-cytoplasm
   1-phosphatidyl-1D-myo-inositol 3,5-bisphosphate (1-18:1, 2-18:1) (s_3423) ⇌ 1-phosphatidyl-1D-myo-inositol 3,5-bisphosphate (1-18:1, 2-18:1) (s_3607)  (cytoplasm)

Subsystem: Transport [c, vm]